Lreu_20_2 (Lactobacillus_reuteri_MM41A_GEM): Threonine and Lysine Metabolism
Organism: Limosilactobacillus reuteri
16 reactions and 30 genes.
The model file names no subsystems; reactions are grouped by the subsystem or pathway that their identifiers have in BiGG, VMH, KEGG or MetaCyc, so a group may be only a fragment of its pathway.

1. Aminopropanol dehydrogenase reversible (APPLDHr), EC 1.1.1.75, 2.3.1.37
   Aminoacetone + H+ + NADH ⇌ 1-Aminopropan-2-ol + NAD+  (cytosol)
   Genes: LRLP16767_RS02840
   Rhea 16517, 16518; KEGG R03759; MetaNetX MNXR95894

2. Aspartate kinase (ASPK), EC 2.7.2.4
   L-Aspartate + ATP ⇌ 4-Phospho-L-aspartate + ADP  (cytosol)
   Genes: (b3940_missing or LRLP16767_RS11425 or b4024_missing) or (lp_0979_missing or LRLP16767_RS11425)
   Rhea 23776, 23777; KEGG R00480; MetaNetX MNXR96085

3. Aspartate-semialdehyde dehydrogenase (ASAD), EC 1.2.1.11
   L-Aspartate 4-semialdehyde + NADP+ + Phosphate ⇌ 4-Phospho-L-aspartate + H+ + NADPH  (cytosol)
   Genes: LRLP16767_RS11460 or lp_1346_missing
   Rhea 24284, 24285; KEGG R02291; MetaNetX MNXR96039

4. L-allo-threonine dehydrogenase (ATHRDHr), EC 1.1.1.381
   L-Allo-threonine + NADP+ ⇌ L-2-Amino-3-oxobutanoate + H+ + NADPH  (cytosol)
   Genes: LRLP16767_RS06675
   Rhea 30055, 30056; KEGG R10851; MetaNetX MNXR96121

5. Homoserine dehydrogenase (NADPH) (HSDy), EC 1.1.1.3
   L-Homoserine + NADP+ ⇌ L-Aspartate 4-semialdehyde + H+ + NADPH  (cytosol)
   Genes: (LRLP16767_RS08315 or (b3940_missing or LRLP16767_RS11425)) or (LRLP16767_RS08315 or lp_2535_missing)
   Rhea 15761, 15762; KEGG R01775; MetaNetX MNXR100734

6. Dihydrodipicolinate synthase (DHDPS)
   L-Aspartate 4-semialdehyde + Pyruvate → 2,3-Dihydrodipicolinate + 2 H2O + H+  (cytosol)
   Genes: LRLP16767_RS11445 or lp_2685_missing
   MetaNetX MNXR97394

7. Dihydrodipicolinate reductase (NADPH) (DHDPRy), EC 1.3.1.26
   2,3-Dihydrodipicolinate + H+ + NADPH → NADP+ + 2,3,4,5-Tetrahydrodipicolinate  (cytosol)
   Genes: LRLP16767_RS11450
   MetaNetX MNXR97393

8. tetrahydropicolinate succinylase (THDPS), EC 2.3.1.117
   H2O + Succinyl-CoA + 2,3,4,5-Tetrahydrodipicolinate → CoA + N-Succinyl-2-L-amino-6-oxoheptanedioate  (cytosol)
   Genes: LRLP16767_RS11435

9. Succinyldiaminopimelate transaminase (SDPTA), EC 2.6.1.17
   2-Oxoglutarate + N-Succinyl-LL-2,6-diaminoheptanedioate ⇌ L-Glutamate + N-Succinyl-2-L-amino-6-oxoheptanedioate  (cytosol)
   Genes: (b2662_missing or LRLP16767_RS04330 or b3359_missing or b1748_missing or b0907_missing) or LRLP16767_RS08770
   Rhea 11960, 11961; KEGG R04475; MetaNetX MNXR104301

10. Homoserine kinase (HSK), EC 2.7.1.39
   ATP + L-Homoserine → ADP + H+ + O-Phospho-L-homoserine  (cytosol)
   Genes: LRLP16767_RS08320
   Rhea 13985, 13986; KEGG R01771; MetaNetX MNXR100737

11. succinyl diaminopimelate desuccinylase (SDPDS), EC 3.5.1.18
   H2O + N-Succinyl-LL-2,6-diaminoheptanedioate → LL-2,6-Diaminoheptanedioate + Succinate  (cytosol)
   Genes: (lp_2855_missing or LRLP16767_RS04015) or (LRLP16767_RS06720 or LRLP16767_RS06090)

12. diaminopimelate epimerase (DAPE), EC 5.1.1.7
   LL-2,6-Diaminoheptanedioate ⇌ Meso-2,6-Diaminoheptanedioate  (cytosol)
   Genes: LRLP16767_RS11420

13. Diaminopimelate decarboxylase (DAPDC), EC 4.1.1.20
   Meso-2,6-Diaminoheptanedioate + H+ → CO2 + L-Lysine  (cytosol)
   Genes: LRLP16767_RS11430
   Rhea 15101, 15102; KEGG R00451; MetaNetX MNXR97141

14. lysine decarboxylase (LYSDC), EC 4.1.1.18
   H+ + L-Lysine → 1,5-Diaminopentane + CO2  (cytosol)
   Genes: LRLP16767_RS04490
   Rhea 22352, 22353; KEGG R00462; MetaNetX MNXR101256

15. Threonine aldolase (THRA), EC 4.1.2.48, 4.1.2.5
   L-Threonine ⇌ Acetaldehyde + Glycine  (cytosol)
   Genes: LRLP16767_RS07345 or b0870_missing
   Rhea 19625, 19626; KEGG R00751; MetaNetX MNXR104833

16. L-allo-Threonine Aldolase (THRA2)
   L-Allo-threonine → Acetaldehyde + Glycine  (cytosol)
   Genes: LRLP16767_RS07345 or b0870_missing

Genes: LRLP16767_RS02840, LRLP16767_RS11460, lp_1346_missing, b3940_missing, LRLP16767_RS11425, b4024_missing, lp_0979_missing, LRLP16767_RS06675, LRLP16767_RS11430, LRLP16767_RS11420, LRLP16767_RS11450, LRLP16767_RS11445, lp_2685_missing, LRLP16767_RS08315, lp_2535_missing, LRLP16767_RS08320, LRLP16767_RS04490, lp_2855_missing, LRLP16767_RS04015, LRLP16767_RS06720, LRLP16767_RS06090, b2662_missing, LRLP16767_RS04330, b3359_missing, b1748_missing, b0907_missing, LRLP16767_RS08770, LRLP16767_RS11435, LRLP16767_RS07345, b0870_missing